One subsystem of Lactobacillus pentosus strain FL0421 (Tjmoutinho/Lactobacillus), a genome-scale metabolic model of Lactiplantibacillus pentosus: 9 reactions and 13 genes.
The model file names no subsystems; reactions are grouped by the subsystem or pathway that their identifiers have in BiGG, VMH, KEGG or MetaCyc, so a group may be only a fragment of its pathway.

1. D-sorbitol-6-phosphate:NAD 2-oxidoreductase, EC 1.1.1.140
   NAD + Sorbitol 6-phosphate ⇌ NADH + H+ + D-fructose-6-phosphate  (cytosol)
   Genes: (1589_._8_._peg_._2 or 1589_._8_._peg_._637) or (1589_._8_._peg_._2 or 1589_._8_._peg_._637)

2. ATP:6-deoxy-L-galactose 1-phosphotransferase, EC 2.7.1.52
   ATP + L-Fucose ⇌ ADP + H+ + L-Fucose 1-phosphate  (cytosol)
   Genes: 1589_._8_._peg_._1201

3. ATP:D-fructose 1-phosphotransferase, EC 2.7.1.3
   ATP + D-Fructose ⇌ ADP + H+ + D-fructose-1-phosphate  (cytosol)
   Genes: 1589_._8_._peg_._2006

4. ATP:D-fructose-1-phosphate 6-phosphotransferase, EC 2.7.1.56
   ATP + D-fructose-1-phosphate ⇌ ADP + H+ + D-fructose-1,6-bisphosphate  (cytosol)
   Genes: 1589_._8_._peg_._1201 or 1589_._8_._peg_._776

5. D-Fructose 1-phosphate D-glyceraldehyde-3-phosphate-lyase, EC 4.1.2.13
   D-fructose-1-phosphate ⇌ Glycerone-phosphate + D-Glyceraldehyde  (cytosol)
   Genes: 1589_._8_._peg_._225

6. L-Rhamnulose-1-phosphate lactaldehyde-lyase, EC 4.1.2.19
   L-Rhamnulose 1-phosphate ⇌ Glycerone-phosphate + L-Lactaldehyde  (cytosol)
   Genes: 1589_._8_._peg_._669 or (1589_._8_._peg_._2740 or 1589_._8_._peg_._692)

7. ATP:D-glyceraldehyde 3-phosphotransferase, EC 2.7.1.28
   ATP + D-Glyceraldehyde ⇌ ADP + H+ + Glyceraldehyde3-phosphate  (cytosol)
   Genes: 1589_._8_._peg_._3025 or 1589_._8_._peg_._728

8. L-Rhamnose ketol-isomerase, EC 5.3.1.14
   L-Rhamnose ⇌ L-Rhamnulose  (cytosol)
   Genes: 1589_._8_._peg_._668 or 1589_._8_._peg_._668

9. ATP:L-rhamnulose 1-phosphotransferase, EC 2.7.1.5
   ATP + L-Rhamnulose ⇌ ADP + H+ + L-Rhamnulose 1-phosphate  (cytosol)
   Genes: 1589_._8_._peg_._666

Subsystem: Fructose and mannose metabolism